# Cardiolipin Biosynthesis CL(18:1(9Z)/18:1(9Z)/16:1(9Z)/16:0) (SMP0214603)

Organism: Homo sapiens
Category: Metabolite Pathway / Metabolic

## Summary
Cardiolipin (CL) is an important component of the inner mitochondrial membrane where it constitutes about 20% of the total lipid composition. It is essential for the optimal function of numerous enzymes that are involved in mitochondrial energy metabolism (Wikipedia). Cardiolipin biosynthesis occurs mainly in the mitochondria, but there also exists an alternative synthesis route for CDP-diacylglycerol that takes place in the endoplasmic reticulum. This second route may supplement this pathway. All membrane-localized enzymes are coloured dark green in the image. First, dihydroxyacetone phosphate (or glycerone phosphate) from glycolysis is used by the cytosolic enzyme glycerol-3-phosphate dehydrogenase [NAD(+)] to synthesize sn-glycerol 3-phosphate. Second, the mitochondrial outer membrane enzyme glycerol-3-phosphate acyltransferase esterifies an acyl-group to the sn-1 position of sn-glycerol 3-phosphate to form 1-acyl-sn-glycerol 3-phosphate (lysophosphatidic acid or LPA). Third, the enzyme 1-acyl-sn-glycerol-3-phosphate acyltransferase converts LPA into phosphatidic acid (PA or 1,2-diacyl-sn-glycerol 3-phosphate) by esterifying an acyl-group to the sn-2 position of the glycerol backbone. PA is then transferred to the inner mitochondrial membrane to continue cardiolipin synthesis. Fourth, magnesium-dependent phosphatidate cytidylyltransferase catalyzes the conversion of PA into CDP-diacylglycerol. Fifth, CDP-diacylglycerol--glycerol-3-phosphate 3-phosphatidyltransferase synthesizes phosphatidylglycerophosphate (PGP). Sixth, phosphatidylglycerophosphatase and protein-tyrosine phosphatase dephosphorylates PGP to form phosphatidylglycerol (PG). Last, cardiolipin synthase catalyzes the synthesis of cardiolipin by transferring a phosphatidyl group from a second CDP-diacylglycerol to PG. It requires a divalent metal cation cofactor.

## Proteins
Glycerol-3-phosphate dehydrogenase [NAD(+)], cytoplasmic (GPD1, P21695); 1-Acyl-sn-glycerol-3-phosphate acyltransferase epsilon (AGPAT5, Q9NUQ2); Phosphatidate cytidylyltransferase 2 (CDS2, O95674); CDP-diacylglycerol--glycerol-3-phosphate 3-phosphatidyltransferase, mitochondrial (PGS1, Q32NB8); Phosphatidylglycerophosphatase and protein-tyrosine phosphatase 1 (PTPMT1, Q8WUK0); Cardiolipin synthase (CRLS1, Q9UJA2); Glycerol-3-phosphate acyltransferase

## Genes in the diagram
GPAM

## Metabolites
CDP-DG(16:1(9Z)/16:0); CDP-DG(18:1(9Z)/18:1(9Z)); Coenzyme A; Cytidine monophosphate; Cytidine triphosphate; Dihydroxyacetone phosphate; Glycerol 3-phosphate; Hydrogen Ion; LysoPA(18:1(9Z)/0:0); NAD; NADH; Oleoyl-CoA; PA(18:1(9Z)/18:1(9Z)); PG(16:0/16:0); PGP(18:1(9Z)/18:1(9Z)); Phosphate; Pyrophosphate; Water

## Reactions among these elements
1. Dihydroxyacetone phosphate + NADH => Glycerol 3-phosphate + NAD; catalysed by Glycerol-3-phosphate dehydrogenase [NAD(+)], cytoplasmic (GPD1)
2. Oleoyl-CoA + Glycerol 3-phosphate => Coenzyme A + LysoPA(18:1(9Z)/0:0); catalysed by Glycerol-3-phosphate acyltransferase (GPAM), glycerol-3-phosphate acyltransferase
3. LysoPA(18:1(9Z)/0:0) + Oleoyl-CoA => PA(18:1(9Z)/18:1(9Z)) + Coenzyme A; catalysed by 1-Acyl-sn-glycerol-3-phosphate acyltransferase epsilon (AGPAT5)
4. Cytidine triphosphate + PA(18:1(9Z)/18:1(9Z)) => Pyrophosphate + CDP-DG(18:1(9Z)/18:1(9Z)); catalysed by Phosphatidate cytidylyltransferase 2 (CDS2)
5. CDP-DG(18:1(9Z)/18:1(9Z)) + Glycerol 3-phosphate => PGP(18:1(9Z)/18:1(9Z)) + Cytidine monophosphate; catalysed by CDP-diacylglycerol--glycerol-3-phosphate 3-phosphatidyltransferase, mitochondrial (PGS1)

## References
PMID 16678169, PMID 21173190, PMID 22409430, PMID 18238778, PMID 16460752, PMID 24549054, PMID 7772607, PMID 14702039, PMID 17974005